Pseudomonas_aeruginosa_X78812_SEED_model (liaochen1988/Source_code_for_Pseudomonas_Metabolomics_Paper): Primary bile acid biosynthesis
Organism: Pseudomonas aeruginosa
7 reactions and 10 genes.
The model file names no subsystems; reactions are grouped by the subsystem or pathway that their identifiers have in BiGG, VMH, KEGG or MetaCyc, so a group may be only a fragment of its pathway.

1. chenodeoxycholoyltaurine amidohydrolase (rxn02796_c0), EC 3.5.1.24, 3.5.1.74
   H2O + Taurochenodeoxycholate <-> Taurine + Chenodiol  (cytosol_0)
   Genes: fig|287.6638.peg.4394 or fig|287.6638.peg.5272 or fig|287.6638.peg.5841 or fig|287.6638.peg.5895

2. Taurocholate amidohydrolase (rxn02015_c0), EC 3.5.1.24
   H2O + Taurocholate <-> Taurine + Cholate  (cytosol_0)
   Genes: fig|287.6638.peg.5272 or fig|287.6638.peg.5841 or fig|287.6638.peg.4394 or fig|287.6638.peg.5895

3. choloyl-CoA hydrolase (rxn05049_c0), EC 3.1.2.27
   H2O + Choloyl-CoA <-> CoA + 2 H+ + Cholate  (cytosol_0)
   Genes: fig|287.6638.peg.4460

4. Glycocholate amidohydrolase (rxn04068_c0), EC 3.5.1.24
   H2O + Glycocholate <-> Glycine + Cholate  (cytosol_0)
   Genes: fig|287.6638.peg.4394 or fig|287.6638.peg.5272 or fig|287.6638.peg.5841 or fig|287.6638.peg.5895

5. Glycochenodeoxycholate amidohydrolase (rxn02795_c0), EC 3.5.1.24
   H2O + Glycochenodeoxycholate <-> Glycine + Chenodiol  (cytosol_0)
   Genes: fig|287.6638.peg.5895 or fig|287.6638.peg.5272 or fig|287.6638.peg.5841 or fig|287.6638.peg.4394

6. 3alpha 7alpha 12alpha 24 tetrahydroxy 5beta cholestanoyl CoA NAD oxidoreductase (rxn03289_c0), EC 1.1.1.35
   NAD + 3alpha,7alpha,12alpha,24-Tetrahydroxy-5beta-cholestanoyl-CoA <-> NADH + H+ + 3alpha,7alpha,12alpha-Trihydroxy-5beta-24-oxocholestanoyl-CoA  (cytosol_0)
   Genes: fig|287.6638.peg.2007 or fig|287.6638.peg.5535 or fig|287.6638.peg.2514 or fig|287.6638.peg.3533 or fig|287.6638.peg.3421

7. 3alpha 7alpha 24 trihydroxy 5beta cholestanoyl CoA NAD oxidoreductase (rxn03287_c0), EC 1.1.1.35
   NAD + 3alpha,7alpha,24-Trihydroxy-5beta-cholestanoyl-CoA <-> NADH + H+ + 3alpha,7alpha-Dihydroxy-5beta-24-oxocholestanoyl-CoA  (cytosol_0)
   Genes: fig|287.6638.peg.3421 or fig|287.6638.peg.3533 or fig|287.6638.peg.2514 or fig|287.6638.peg.2007 or fig|287.6638.peg.5535

Genes: fig|287.6638.peg.4394, fig|287.6638.peg.5272, fig|287.6638.peg.5841, fig|287.6638.peg.5895, fig|287.6638.peg.4460, fig|287.6638.peg.2007, fig|287.6638.peg.5535, fig|287.6638.peg.2514, fig|287.6638.peg.3533, fig|287.6638.peg.3421